One subsystem of 1496.1556.PATRIC.KEGGprot.bhi (csbl/cdifficile_diet_interactions), a genome-scale metabolic model of an organism or community that the file does not name: 16 reactions and 14 genes.
The model file names no subsystems; reactions are grouped by the subsystem or pathway that their identifiers have in BiGG, VMH, KEGG or MetaCyc, so a group may be only a fragment of its pathway.
The model names genes by KEGG entries, such as psim:KR76_10670. These are probably homologs, not this organism's own genes.

1. 1-Deoxy-D-xylulose-5-phosphate isomeroreductase, EC 1.1.1.267
   2-C-methyl-D-erythritol4-phosphate + NADP <=> NADPH + H+ + 1-deoxy-D-xylulose5-phosphate  (cytosol)
   Genes: psim:KR76_10670 or cdf:CD630_21300

2. 2-C-methyl-D-erythritol 2,4-cyclodiphosphate synthase, EC 4.6.1.12
   2-C-methyl-D-erythritol2-4-cyclodiphosphate + CMP => 2-phospho-4--cytidine5-diphospho-2-C-methyl-D-erythritol  (cytosol)
   Genes: cdf:CD630_00480

3. Cdp-Me Kinase, EC 2.7.1.148
   4--cytidine5-diphospho-2-C-methyl-D-erythritol + ATP <=> ADP + H+ + 2-phospho-4--cytidine5-diphospho-2-C-methyl-D-erythritol  (cytosol)
   Genes: cdf:CD630_35660

4. (E)-4-hydroxy-3-methylbut-2-en-1-yl-diphosphate:oxidized ferredoxin, EC 1.17.7.1
   2 H+ + 2-C-methyl-D-erythritol2-4-cyclodiphosphate + 2 Reducedferredoxin <=> H2O + 1-Hydroxy-2-methyl-2-butenyl 4-diphosphate + 2 Oxidizedferredoxin  (cytosol)
   Genes: cdf:CD630_21280

5. (E)-4-hydroxy-3-methylbut-2-en-1-yl diphosphate reductase, EC 1.17.1.2
   1-Hydroxy-2-methyl-2-butenyl 4-diphosphate + NADH + H+ => H2O + NAD + DMAPP  (cytosol)
   Genes: sth:STH1670 or cdf:CD630_18180 or tfr:BR63_04245

6. (2E,6E)-farnesyl diphosphate synthetase, EC 2.5.1.1
   DMAPP + Isopentenyldiphosphate => PPi + H+ + Geranyldiphosphate  (cytosol)
   Genes: cdf:CD630_12050

7. (2E,6E)-farnesyl diphosphate synthase, EC 2.5.1.10
   Isopentenyldiphosphate + Geranyldiphosphate => Farnesyldiphosphate + PPi + H+  (cytosol)
   Genes: cdf:CD630_12050

8. Trans,Trans-Farnesyl-Diphosphate:Isopentenyl-Diphosphate Farnesyltranstransferase, EC 2.5.1.29
   Isopentenyldiphosphate + Farnesyldiphosphate => Geranylgeranyl diphosphate + PPi + H+  (cytosol)
   Genes: cdf:CD630_12050

9. Heppp Synthase, EC 2.5.1.30
   4 Isopentenyldiphosphate + Farnesyldiphosphate => all-trans-Heptaprenyl diphosphate + 4 PPi + 4 H+  (cytosol)
   Genes: cdf:CD630_32720 or sth:STH903

10. Undecaprenyl diphosphate synthase, EC 2.5.1.31
   8 Isopentenyldiphosphate + Farnesyldiphosphate => 8 PPi + 8 H+ + Bactoprenyl diphosphate  (cytosol)

11. Isopentenylpyrophosphate Isomerase, EC 5.3.3.2
   Isopentenyldiphosphate <=> DMAPP  (cytosol)
   Genes: mcol:MCOLE_v1c04920

12. (E)-4-hydroxy-3-methylbut-2-en-1-yl diphosphate reductase, EC 1.17.1.2
   NADPH + H+ + 1-Hydroxy-2-methyl-2-butenyl 4-diphosphate => H2O + NADP + Isopentenyldiphosphate  (cytosol)
   Genes: sth:STH1670 or cdf:CD630_18180 or tfr:BR63_04245

13. Di-Trans,Poly-Cis-Decaprenyl-Diphosphate:Isopentenyl-Diphosphate, EC 2.5.1.31
   trans,trans,cis-Geranylgeranyl diphosphate + 7 Isopentenyldiphosphate => 7 PPi + 7 H+ + Bactoprenyl diphosphate  (cytosol)
   Genes: cdf:CD630_27620 or cdf:CD630_21360

14. Isopentenyl Phosphate Kinase, EC 2.7.4.-, 2.7.4.26
   ATP + H+ + Isopentenyl phosphate <=> ADP + Isopentenyldiphosphate  (cytosol)

15. (R)-Mevalonate:NADP+ oxidoreductase (CoA acylating), EC 1.1.1.34
   Mevalonic acid + 2 NADP + CoA <=> 2 NADPH + 2 H+ + HMG-CoA  (cytosol)

16. ATP:(R)-mevalonate 5-phosphotransferase, EC 2.7.1.36
   ATP + Mevalonic acid <=> 5-phosphomevalonate + ADP + H+  (cytosol)

Subsystem: Terpenoid backbone biosynthesis